KBase model GCF_000177615.2: Reactions with no subsystem (part 1 of 2)
Organism: Candidatus Protofrankia datiscae
206 reactions and 219 genes.

- 24 UDP-glucose + Palmitoyllipoteichoic acid (n=24), linked, unsubstituted ⇌ 24 UDP + Palmitoyllipoteichoic acid (n=24), linked, glucose substituted in the cytosol. palmitoyl-lipoteichoic acid synthesis (n=24), linked, glucose substituted (EC 2.4.1.52), encoded by FSYMDG_RS15595.
- ATP + CoA + fa6 → PPi + AMP + fa6coa in the cytosol. FACOAL160(ISO) (EC 6.2.1.3), encoded by FSYMDG_RS09810 and FSYMDG_RS10040 and FSYMDG_RS22405 and FSYMDG_RS10150 and FSYMDG_RS11680 and FSYMDG_RS01795 and FSYMDG_RS14220 and FSYMDG_RS14350 and FSYMDG_RS00200 and FSYMDG_RS14075 and FSYMDG_RS14815 and FSYMDG_RS14270 and FSYMDG_RS14930 and FSYMDG_RS16525.
- fa6coa + 1-isohexadecanoyl-sn-glycerol 3-phosphate → CoA + H+ + 1,2-diisohexadecanoyl-sn-glycerol 3-phosphate in the cytosol. isohexadecanoyl-1-acylglycerol-3-phosphate O-acyltransferase (EC 2.3.1.51), encoded by FSYMDG_RS12765 and FSYMDG_RS07815 and FSYMDG_RS15535 and FSYMDG_RS11615.
- CTP + 1,2-diisohexadecanoyl-sn-glycerol 3-phosphate ⇌ PPi + H+ + CDP-1,2-diisohexadecanoylglycerol in the cytosol. isohexadecanoyl-phosphatidate cytidylyltransferase (EC 2.7.7.41), encoded by FSYMDG_RS18030.
- Glycerol-3-phosphate + CDP-1,2-diisohexadecanoylglycerol ⇌ CMP + Diisohexadecanoylphosphatidylglycerophosphate in the cytosol. isohexadecanoyl-CDPdiacylglycerol:sn-glycerol-3-phosphate 3-phosphatidyltransferase (EC 2.7.8.5), encoded by FSYMDG_RS10670 and FSYMDG_RS17835 and FSYMDG_RS12605.
- Glycerol-3-phosphate + fa6coa → CoA + 1-isohexadecanoyl-sn-glycerol 3-phosphate in the cytosol. isohexadecanoyl-glycerol-3-phosphate O-acyltransferase (EC 2.3.1.15), encoded by FSYMDG_RS18170.
- CoA + 2 H+ + 14-methyl-pentadecanoyl-ACP ⇌ fa6coa + ACP in the cytosol. 14-methyl-pentadecanoyl-ACP:[acyl-carrier-protein] transferase (EC 2.3.1.0), encoded by FSYMDG_RS17585 and FSYMDG_RS15095 and FSYMDG_RS09440.
- CoA + Myristoyl-ACP ⇌ Myristoyl-CoA + ACP in the cytosol. [Acyl-carrier-protein] acetyltransferase, encoded by FSYMDG_RS17585 and FSYMDG_RS15095 and FSYMDG_RS09440.
- Glycerol-3-phosphate + Myristoyl-CoA → CoA + 1-tetradecanoyl-sn-glycerol 3-phosphate in the cytosol. myristoyl-glycerol-3-phosphate O-acyltransferase (EC 2.3.1.15), encoded by FSYMDG_RS18170.
- H+ + Myristoyl-CoA + 1-tetradecanoyl-sn-glycerol 3-phosphate → CoA + 1,2-ditetradecanoyl-sn-glycerol 3-phosphate in the cytosol. myristoyl-1-acylglycerol-3-phosphate O-acyltransferase (EC 2.3.1.51), encoded by FSYMDG_RS07815 and FSYMDG_RS15535 and FSYMDG_RS12765 and FSYMDG_RS11615.
- CoA + H+ + Octodecanoyl-ACP ⇌ strcoa + ACP in the cytosol. stearyl-ACP:[acyl-carrier-protein] transferase (EC 2.3.1.3), encoded by FSYMDG_RS17585 and FSYMDG_RS15095 and FSYMDG_RS09440.
- H+ + strcoa + 1-octadecanoyl-sn-glycerol 3-phosphate → CoA + 1,2-dioctadecanoyl-sn-glycerol 3-phosphate in the cytosol. stearoyl-1-acylglycerol-3-phosphate O-acyltransferase (EC 2.3.1.51), encoded by FSYMDG_RS07815 and FSYMDG_RS11615 and FSYMDG_RS15535 and FSYMDG_RS12765.
- CoA + 2 H+ + 13-methyl-tetra-decanoyl-ACP ⇌ fa3coa + ACP in the cytosol. 13-methyl-tetra-decanoyl-ACP:[acyl-carrier-protein] transferase (EC 2.3.1.0), encoded by FSYMDG_RS17585 and FSYMDG_RS15095 and FSYMDG_RS09440.
- Glycerol-3-phosphate + fa3coa → CoA + 1-isopentadecanoyl-sn-glycerol 3-phosphate in the cytosol. isopentadecanoyl-glycerol-3-phosphate O-acyltransferase (EC 2.3.1.15), encoded by FSYMDG_RS18170.
- fa3coa + 1-isopentadecanoyl-sn-glycerol 3-phosphate → CoA + H+ + 1,2-diisopentadecanoyl-sn-glycerol 3-phosphate in the cytosol. isopentadecanoyl-1-acylglycerol-3-phosphate O-acyltransferase (EC 2.3.1.51), encoded by FSYMDG_RS07815 and FSYMDG_RS11615 and FSYMDG_RS15535 and FSYMDG_RS12765.
- CTP + 1,2-diisopentadecanoyl-sn-glycerol 3-phosphate ⇌ PPi + H+ + CDP-1,2-diisopentadecanoylglycerol in the cytosol. isopentadecanoyl-phosphatidate cytidylyltransferase (EC 2.7.7.41), encoded by FSYMDG_RS18030.
- Glycerol-3-phosphate + CDP-1,2-diisopentadecanoylglycerol ⇌ CMP + Diisopentadecanoylphosphatidylglycerophosphate in the cytosol. isopentadecanoyl-CDPdiacylglycerol:sn-glycerol-3-phosphate 3-phosphatidyltransferase (EC 2.7.8.5), encoded by FSYMDG_RS10670 and FSYMDG_RS17835 and FSYMDG_RS12605.
- 2-Methylbutyryl-CoA + ACP ⇌ CoA + H+ + 2-methylbutyryl-ACP in the cytosol. 2-methylbutanoyl-CoA:[acyl-carrier-protein] transferase (EC 2.3.1.0), encoded by FSYMDG_RS17585 and FSYMDG_RS15095 and FSYMDG_RS09440.
- Malonyl-acyl-carrierprotein- + 2-methylbutyryl-ACP → CO2 + ACP + 4-methyl-3-oxo-hexanoyl-ACP in the cytosol. 4-methyl-3-oxo-hexanoyl-ACP:malonyl-[acyl-carrier-protein] C-acyltransferase (decarboxylating) (EC 2.3.1.0), encoded by FSYMDG_RS17600 and FSYMDG_RS09455 and FSYMDG_RS17590 and FSYMDG_RS15075 and FSYMDG_RS21365 and FSYMDG_RS15060 and FSYMDG_RS15065.
- Isobutyryl-CoA + ACP ⇌ CoA + H+ + isobutyryl-ACP in the cytosol. 2-methylpropionyl-CoA:[acyl-carrier-protein] transferase (EC 2.3.1.0), encoded by FSYMDG_RS17585 and FSYMDG_RS15095 and FSYMDG_RS09440.
- Malonyl-acyl-carrierprotein- + isobutyryl-ACP → CO2 + ACP + 4-methyl-3-oxo-pentanoyl-ACP in the cytosol. 2-methylpropionyl-ACP:malonyl-[acyl-carrier-protein] C-acyltransferase (decarboxylating) (EC 2.3.1.0), encoded by FSYMDG_RS17600 and FSYMDG_RS09455 and FSYMDG_RS15075 and FSYMDG_RS17590 and FSYMDG_RS21365 and FSYMDG_RS15060 and FSYMDG_RS15065.
- CoA + 2 H+ + 14-methyl-hexa-decanoyl-ACP ⇌ fa12coa + ACP in the cytosol. 14-methyl-hexa-decanoyl-ACP:[acyl-carrier-protein] transferase (EC 2.3.1.0), encoded by FSYMDG_RS17585 and FSYMDG_RS15095 and FSYMDG_RS09440.
- fa12coa + 1-anteisoheptadecanoyl-sn-glycerol 3-phosphate → CoA + H+ + 1,2-dianteisoheptadecanoyl-sn-glycerol 3-phosphate in the cytosol. anteisoheptadecanoyl-1-acylglycerol-3-phosphate O-acyltransferase (EC 2.3.1.51), encoded by FSYMDG_RS12765 and FSYMDG_RS07815 and FSYMDG_RS15535 and FSYMDG_RS11615.
- CTP + 1,2-dianteisoheptadecanoyl-sn-glycerol 3-phosphate ⇌ PPi + H+ + CDP-1,2-dianteisoheptadecanoylglycerol in the cytosol. anteisoheptadecanoyl-phosphatidate cytidylyltransferase (EC 2.7.7.41), encoded by FSYMDG_RS18030.
- Glycerol-3-phosphate + CDP-1,2-dianteisoheptadecanoylglycerol ⇌ CMP + Dianteisoheptadecanoylphosphatidylglycerophosphate in the cytosol. anteisoheptadecanoyl-CDPdiacylglycerol:sn-glycerol-3-phosphate 3-phosphatidyltransferase (EC 2.7.8.5), encoded by FSYMDG_RS10670 and FSYMDG_RS17835 and FSYMDG_RS12605.
- H2O + Dianteisoheptadecanoylphosphatidylglycerophosphate → Phosphate + H+ + Dianteisoheptadecanoylphosphatidylglycerol in the cytosol. anteisoheptadecanoyl-Phosphatidylglycerophosphate phosphohydrolase (EC 3.1.3.27), no gene assigned.
- 2 Dianteisoheptadecanoylphosphatidylglycerol → Glycerol + Anteisoheptadecanoylcardiolipin (B. subtilis) in the cytosol. anteisoheptadecanoyl-cardiolipin synthase, no gene assigned.
- 35.5403 H2O + 40.1102 ATP + 0.00309647 NAD + 0.00309647 NADP + 0.00309647 CoA + 0.00309647 FAD + 0.00309647 Pyridoxal phosphate + 0.00309647 S-Adenosyl-L-methionine + 0.219088 L-Glutamate + 0.00309647 Heme + 0.00309647 Mn2+ + 0.50987 Glycine + 0.00309647 Zn2+ + 0.427934 L-Alanine + 0.135407 GTP + 0.285438 L-Lysine + 0.200831 L-Aspartate + 0.00309647 GSH + 0.00309647 Sulfate + 0.246697 L-Arginine + 0.0841036 CTP + 0.219088 L-Glutamine + 0.179456 L-Serine + 0.00309647 TPP + 0.00309647 Cu2+ + 0.127801 L-Methionine + 0.0908319 UTP + 0.00309647 Ca2+ + 0.0472019 L-Tryptophan + 0.154519 L-Phenylalanine + 0.120677 L-Tyrosine + 0.0761465 L-Cysteine + 0.00309647 Tetrahydrofolate + 0.00309647 Cl- + 0.375389 L-Leucine + 0.00961042 dATP + 0.00309647 Putrescine + 0.0792636 L-Histidine + 0.184355 L-Proline + 0.200831 L-Asparagine + 0.00309647 Co2+ + 0.352233 L-Valine + 0.211073 L-Threonine + 0.00309647 Calomide + 0.00309647 10-Formyltetrahydrofolate + 0.00309647 K+ + 0.00309647 Riboflavin + 0.0224243 dGTP + 0.00309647 Mg + 0.00309647 Spermidine + 0.241799 L-Isoleucine + 0.00309647 5-Methyltetrahydrofolate + 0.0224243 dCTP + 0.00961042 TTP + 0.00309647 Siroheme + 0.0250106 Bactoprenyl diphosphate + 0.00309647 Fe2+ + 0.00309647 fe3 + 0.00309647 ACP + 0.00309647 2-Demethylmenaquinone 8 + 0.0250106 core oligosaccharide lipid A + 0.00309647 Menaquinone 8 + 0.010648 phosphatidylethanolamine dioctadecanoyl + 0.010648 Phosphatidylglycerol dioctadecanoyl + 0.00309647 Ubiquinone-8 + 0.0250106 Peptidoglycan polymer (n subunits) + 0.010648 Diisoheptadecanoylphosphatidylethanolamine + 0.010648 Dianteisoheptadecanoylphosphatidylethanolamine + 0.010648 Diisoheptadecanoylphosphatidylglycerol + 0.010648 Dianteisoheptadecanoylphosphatidylglycerol + 0.010648 Stearoylcardiolipin (B. subtilis) + 0.010648 Isoheptadecanoylcardiolipin (B. subtilis) + 0.010648 Anteisoheptadecanoylcardiolipin (B. subtilis) + Protein biosynthesis + DNA replication + RNA transcription → 40 ADP + 39.9969 Phosphate + 0.484588 PPi + 40 H+ + 0.00309647 Dimethylbenzimidazole + 0.00309647 Cobinamide + Biomass + 0.00309647 apo-ACP + 0.0250106 Peptidoglycan polymer (n-1 subunits) in the cytosol. GramNegativeBiomass auto biomass, no gene assigned.
- Undecaprenyl-diphospho-N-acetylmuramoyl--N-acetylglucosamine-L-ala-D-glu-meso-2-6-diaminopimeloyl-D-ala-D-ala + Peptidoglycan polymer (n-1 subunits) ⇌ Bactoprenyl diphosphate + Peptidoglycan polymer (n subunits) in the cytosol. Peptidoglycan subunit synthesis, encoded by FSYMDG_RS05335 and FSYMDG_RS21270 and FSYMDG_RS22235.
- L-Serine + CDP-1,2-dianteisoheptadecanoylglycerol → CMP + 2 H+ + Dianteisoheptadecanoylphosphatidylserine in the cytosol. anteisoheptadecanoyl-CDPdiacylglycerol-serine O-phosphatidyltransferase (EC 2.7.8.8), no gene assigned.
- 2 H+ + Dianteisoheptadecanoylphosphatidylserine → CO2 + Dianteisoheptadecanoylphosphatidylethanolamine in the cytosol. anteisoheptadecanoyl-phosphatidylserine decarboxylase (EC 4.1.1.65), no gene assigned.
- Glycerol-3-phosphate + fa12coa → CoA + 1-anteisoheptadecanoyl-sn-glycerol 3-phosphate in the cytosol. anteisoheptadecanoyl-glycerol-3-phosphate O-acyltransferase (EC 2.3.1.15), encoded by FSYMDG_RS18170.
- CoA + 2 H+ + 12-methyl-tetra-decanoyl-ACP ⇌ fa4coa + ACP in the cytosol. 12-methyl-tetra-decanoyl-ACP:[acyl-carrier-protein] transferase (EC 2.3.1.0), encoded by FSYMDG_RS17585 and FSYMDG_RS15095 and FSYMDG_RS09440.
- Glycerol-3-phosphate + fa4coa → CoA + 1-anteisopentadecanoyl-sn-glycerol 3-phosphate in the cytosol. anteisopentadecanoyl-glycerol-3-phosphate O-acyltransferase (EC 2.3.1.15), encoded by FSYMDG_RS18170.
- fa4coa + 1-anteisopentadecanoyl-sn-glycerol 3-phosphate → CoA + H+ + 1,2-dianteisopentadecanoyl-sn-glycerol 3-phosphate in the cytosol. anteisopentadecanoyl-1-acylglycerol-3-phosphate O-acyltransferase (EC 2.3.1.51), encoded by FSYMDG_RS07815 and FSYMDG_RS15535 and FSYMDG_RS12765 and FSYMDG_RS11615.
- CTP + 1,2-dianteisopentadecanoyl-sn-glycerol 3-phosphate ⇌ PPi + H+ + CDP-1,2-dianteisopentadecanoylglycerol in the cytosol. anteisopentadecanoyl-phosphatidate cytidylyltransferase (EC 2.7.7.41), encoded by FSYMDG_RS18030.
- Glycerol-3-phosphate + CDP-1,2-dianteisopentadecanoylglycerol ⇌ CMP + Dianteisopentadecanoylphosphatidylglycerophosphate in the cytosol. anteisopentadecanoyl-CDPdiacylglycerol:sn-glycerol-3-phosphate 3-phosphatidyltransferase (EC 2.7.8.5), encoded by FSYMDG_RS10670 and FSYMDG_RS17835 and FSYMDG_RS12605.
- CoA + 2 H+ + 12-methyl-tridecanoyl-ACP ⇌ fa1coa + ACP in the cytosol. 12-methyl-tridecanoyl-ACP:[acyl-carrier-protein] transferase (EC 2.3.1.0), encoded by FSYMDG_RS17585 and FSYMDG_RS15095 and FSYMDG_RS09440.
- fa1coa + 1-isotetradecanoyl-sn-glycerol 3-phosphate → CoA + H+ + 1,2-diisotetradecanoyl-sn-glycerol 3-phosphate in the cytosol. isotetradecanoyl-1-acylglycerol-3-phosphate O-acyltransferase (EC 2.3.1.51), encoded by FSYMDG_RS12765 and FSYMDG_RS07815 and FSYMDG_RS15535 and FSYMDG_RS11615.
- CTP + 1,2-diisotetradecanoyl-sn-glycerol 3-phosphate ⇌ PPi + H+ + CDP-1,2-diisotetradecanoylglycerol in the cytosol. isotetradecanoyl-phosphatidate cytidylyltransferase (EC 2.7.7.41), encoded by FSYMDG_RS18030.
- Glycerol-3-phosphate + CDP-1,2-diisotetradecanoylglycerol ⇌ CMP + Diisotetradecanoylphosphatidylglycerophosphate in the cytosol. isotetradecanoyl-CDPdiacylglycerol:sn-glycerol-3-phosphate 3-phosphatidyltransferase (EC 2.7.8.5), encoded by FSYMDG_RS10670 and FSYMDG_RS17835 and FSYMDG_RS12605.
- Glycerol-3-phosphate + fa1coa → CoA + 1-isotetradecanoyl-sn-glycerol 3-phosphate in the cytosol. isotetradecanoyl-glycerol-3-phosphate O-acyltransferase (EC 2.3.1.15), encoded by FSYMDG_RS18170.
- CoA + 2 H+ + 15-methyl-hexa-decanoyl-ACP ⇌ fa11coa + ACP in the cytosol. 15-methyl-hexa-decanoyl-ACP:[acyl-carrier-protein] transferase (EC 2.3.1.0), encoded by FSYMDG_RS17585 and FSYMDG_RS15095 and FSYMDG_RS09440.
- Glycerol-3-phosphate + fa11coa → CoA + 1-isoheptadecanoyl-sn-glycerol 3-phosphate in the cytosol. isoheptadecanoyl-glycerol-3-phosphate O-acyltransferase (EC 2.3.1.15), encoded by FSYMDG_RS18170.
- fa11coa + 1-isoheptadecanoyl-sn-glycerol 3-phosphate → CoA + H+ + 1,2-diisoheptadecanoyl-sn-glycerol 3-phosphate in the cytosol. isoheptadecanoyl-1-acylglycerol-3-phosphate O-acyltransferase (EC 2.3.1.51), encoded by FSYMDG_RS07815 and FSYMDG_RS15535 and FSYMDG_RS12765 and FSYMDG_RS11615.
- CTP + 1,2-diisoheptadecanoyl-sn-glycerol 3-phosphate ⇌ PPi + H+ + CDP-1,2-diisoheptadecanoylglycerol in the cytosol. isoheptadecanoyl-phosphatidate cytidylyltransferase (EC 2.7.7.41), encoded by FSYMDG_RS18030.
- Glycerol-3-phosphate + CDP-1,2-diisoheptadecanoylglycerol ⇌ CMP + Diisoheptadecanoylphosphatidylglycerophosphate in the cytosol. isoheptadecanoyl-CDPdiacylglycerol:sn-glycerol-3-phosphate 3-phosphatidyltransferase (EC 2.7.8.5), encoded by FSYMDG_RS10670 and FSYMDG_RS17835 and FSYMDG_RS12605.
- H2O + Diisoheptadecanoylphosphatidylglycerophosphate → Phosphate + H+ + Diisoheptadecanoylphosphatidylglycerol in the cytosol. isoheptadecanoyl-Phosphatidylglycerophosphate phosphohydrolase (EC 3.1.3.27), no gene assigned.
- 2 Diisoheptadecanoylphosphatidylglycerol → Glycerol + Isoheptadecanoylcardiolipin (B. subtilis) in the cytosol. isoheptadecanoyl-cardiolipin synthase, no gene assigned.
- L-Serine + CDP-1,2-diisoheptadecanoylglycerol → CMP + 2 H+ + Diisoheptadecanoylphosphatidylserine in the cytosol. isoheptadecanoyl-CDPdiacylglycerol-serine O-phosphatidyltransferase (EC 2.7.8.8), no gene assigned.
- 2 H+ + Diisoheptadecanoylphosphatidylserine → CO2 + Diisoheptadecanoylphosphatidylethanolamine in the cytosol. isoheptadecanoyl-phosphatidylserine decarboxylase (EC 4.1.1.65), no gene assigned.
- Isovaleryl-CoA + ACP ⇌ CoA + H+ + isovaleryl-ACP in the cytosol. 3-methylbutanoyl-CoA:[acyl-carrier-protein] transferase (EC 2.3.1.0), encoded by FSYMDG_RS17585 and FSYMDG_RS15095 and FSYMDG_RS09440.
- Malonyl-acyl-carrierprotein- + isovaleryl-ACP → CO2 + ACP + 5-methyl-3-oxo-hexanoyl-ACP in the cytosol. 3-methylbutanoyl-ACP:malonyl-[acyl-carrier-protein] C-acyltransferase (decarboxylating) (EC 2.3.1.0), encoded by FSYMDG_RS17600 and FSYMDG_RS09455 and FSYMDG_RS15075 and FSYMDG_RS17590 and FSYMDG_RS21365 and FSYMDG_RS15060 and FSYMDG_RS15065.
- NADPH + H+ + 5-methyl-3-oxo-hexanoyl-ACP ⇌ NADP + 5-methyl-3-hydroxy-hexanoyl-ACP in the cytosol. 5-methyl-3-oxo-hexanoyl-ACP:NADP+ oxidoreductase (EC 1.1.1.0), encoded by FSYMDG_RS16685 and FSYMDG_RS13325 and FSYMDG_RS09870 and FSYMDG_RS06940 and FSYMDG_RS09850 and FSYMDG_RS08975 and FSYMDG_RS15085 and FSYMDG_RS09330 and FSYMDG_RS09965 and FSYMDG_RS08635 and FSYMDG_RS17525 and FSYMDG_RS03100 and FSYMDG_RS10035.
- 5-methyl-3-hydroxy-hexanoyl-ACP → H2O + 5-methyl-trans-hex-2-enoyl-ACP in the cytosol. 5-methyl-3-hydroxy-hexanoyl-ACP hydro-lyase (EC 4.2.1.0), no gene assigned.
- NADH + H+ + 5-methyl-trans-hex-2-enoyl-ACP → NAD + 5-methyl-hexanoyl-ACP in the cytosol. 5-methyl-trans-hex-2-enoyl-ACP:NAD+ oxidoreductase (A-specific) (EC 1.3.1.0), encoded by FSYMDG_RS08615.
- Malonyl-acyl-carrierprotein- + 5-methyl-hexanoyl-ACP → CO2 + ACP + 7-methyl-3-oxo-octanoyl-ACP in the cytosol. 5-methyl-hexanoyl-ACP:malonyl-[acyl-carrier-protein] C-acyltransferase (decarboxylating) (EC 2.3.1.0), encoded by FSYMDG_RS17600 and FSYMDG_RS09455 and FSYMDG_RS15075 and FSYMDG_RS17590 and FSYMDG_RS21365 and FSYMDG_RS15060 and FSYMDG_RS15065.
- NADPH + H+ + 7-methyl-3-oxo-octanoyl-ACP ⇌ NADP + 7-methyl-3-hydroxy-octanoyl-ACP in the cytosol. 7-methyl-3-oxo-octanoyl-ACP:NADP+ oxidoreductase (EC 1.1.1.0), encoded by FSYMDG_RS16685 and FSYMDG_RS13325 and FSYMDG_RS09870 and FSYMDG_RS06940 and FSYMDG_RS09850 and FSYMDG_RS08975 and FSYMDG_RS15085 and FSYMDG_RS09330 and FSYMDG_RS09965 and FSYMDG_RS08635 and FSYMDG_RS17525 and FSYMDG_RS03100 and FSYMDG_RS10035.
- 7-methyl-3-hydroxy-octanoyl-ACP → H2O + 7-methyl-trans-oct-2-enoyl-ACP in the cytosol. 7-methyl-3-hydroxy-octanoyl-ACP hydro-lyase (EC 4.2.1.0), no gene assigned.
- NADH + H+ + 7-methyl-trans-oct-2-enoyl-ACP → NAD + 7-methyl-octanoyl-ACP in the cytosol. 7-methyl-trans-oct-2-enoyl-ACP:NAD+ oxidoreductase (A-specific) (EC 1.3.1.0), encoded by FSYMDG_RS08615.
- Malonyl-acyl-carrierprotein- + 7-methyl-octanoyl-ACP → CO2 + ACP + 9-methyl-3-oxo-decanoyl-ACP in the cytosol. 7-methyl-octanoyl-ACP:malonyl-[acyl-carrier-protein] C-acyltransferase (decarboxylating) (EC 2.3.1.0), encoded by FSYMDG_RS17600 and FSYMDG_RS09455 and FSYMDG_RS17590 and FSYMDG_RS15075 and FSYMDG_RS21365 and FSYMDG_RS15060 and FSYMDG_RS15065.
- NADPH + H+ + 9-methyl-3-oxo-decanoyl-ACP ⇌ NADP + 9-methyl-3-hydroxy-decanoyl-ACP in the cytosol. 9-methyl-3-oxo-decanoyl-ACP:NADP+ oxidoreductase (EC 1.1.1.0), encoded by FSYMDG_RS16685 and FSYMDG_RS03100 and FSYMDG_RS13325 and FSYMDG_RS09870 and FSYMDG_RS06940 and FSYMDG_RS08975 and FSYMDG_RS15085 and FSYMDG_RS09330 and FSYMDG_RS09965 and FSYMDG_RS08635 and FSYMDG_RS17525 and FSYMDG_RS09850 and FSYMDG_RS10035.
- 9-methyl-3-hydroxy-decanoyl-ACP → H2O + 9-methyl-trans-dec-2-enoyl-ACP in the cytosol. 9-methyl-3-hydroxy-decanoyl-ACP hydro-lyase (EC 4.2.1.0), no gene assigned.
- NADH + H+ + 9-methyl-trans-dec-2-enoyl-ACP → NAD + 9-methyl-decanoyl-ACP in the cytosol. 9-methyl-trans-dec-2-enoyl-ACP:NAD+ oxidoreductase (A-specific) (EC 1.3.1.0), encoded by FSYMDG_RS08615.
- Malonyl-acyl-carrierprotein- + 9-methyl-decanoyl-ACP → CO2 + ACP + 11-methyl-3-oxo-dodecanoyl-ACP in the cytosol. 9-methyl-decanoyl-ACP:malonyl-[acyl-carrier-protein] C-acyltransferase (decarboxylating) (EC 2.3.1.0), encoded by FSYMDG_RS17600 and FSYMDG_RS09455 and FSYMDG_RS15075 and FSYMDG_RS17590 and FSYMDG_RS21365 and FSYMDG_RS15060 and FSYMDG_RS15065.
- NADPH + H+ + 11-methyl-3-oxo-dodecanoyl-ACP ⇌ NADP + 11-methyl-3-hydroxy-dodecanoyl-ACP in the cytosol. 11-methyl-3-oxo-dodecanoyl-ACP:NADP+ oxidoreductase (EC 1.1.1.0), encoded by FSYMDG_RS16685 and FSYMDG_RS13325 and FSYMDG_RS09870 and FSYMDG_RS06940 and FSYMDG_RS09850 and FSYMDG_RS08975 and FSYMDG_RS15085 and FSYMDG_RS09330 and FSYMDG_RS09965 and FSYMDG_RS08635 and FSYMDG_RS17525 and FSYMDG_RS03100 and FSYMDG_RS10035.
- 11-methyl-3-hydroxy-dodecanoyl-ACP → H2O + 11-methyl-trans-dodec-2-enoyl-ACP in the cytosol. 11-methyl-3-hydroxy-dodecanoyl-ACP hydro-lyase (EC 4.2.1.0), no gene assigned.
- NADH + H+ + 11-methyl-trans-dodec-2-enoyl-ACP → NAD + 11-methyl-dodecanoyl-ACP in the cytosol. 11-methyl-trans-dodec-2-enoyl-ACP:NAD+ oxidoreductase (A-specific) (EC 1.3.1.0), encoded by FSYMDG_RS08615.
- Malonyl-acyl-carrierprotein- + 11-methyl-dodecanoyl-ACP → CO2 + ACP + 13-methyl-3-oxo-tetra-decanoyl-ACP in the cytosol. 11-methyl-dodecanoyl-ACP:malonyl-[acyl-carrier-protein] C-acyltransferase (decarboxylating) (EC 2.3.1.0), encoded by FSYMDG_RS17600 and FSYMDG_RS09455 and FSYMDG_RS17590 and FSYMDG_RS15075 and FSYMDG_RS21365 and FSYMDG_RS15060 and FSYMDG_RS15065.
- NADPH + H+ + 13-methyl-3-oxo-tetra-decanoyl-ACP ⇌ NADP + 13-methyl-3-hydroxy-tetra-decanoyl-ACP in the cytosol. 13-methyl-3-oxo-tetra-decanoyl-ACP:NADP+ oxidoreductase (EC 1.1.1.0), encoded by FSYMDG_RS16685 and FSYMDG_RS13325 and FSYMDG_RS09870 and FSYMDG_RS06940 and FSYMDG_RS09850 and FSYMDG_RS08975 and FSYMDG_RS15085 and FSYMDG_RS09330 and FSYMDG_RS09965 and FSYMDG_RS08635 and FSYMDG_RS17525 and FSYMDG_RS03100 and FSYMDG_RS10035.
- 13-methyl-3-hydroxy-tetra-decanoyl-ACP → H2O + 13-methyl-trans-tetra-dec-2-enoyl-ACP in the cytosol. 13-methyl-3-hydroxy-tetra-decanoyl-ACP hydro-lyase (EC 4.2.1.0), no gene assigned.
- NADH + H+ + 13-methyl-trans-tetra-dec-2-enoyl-ACP → NAD + 13-methyl-tetra-decanoyl-ACP in the cytosol. 13-methyl-trans-tetra-dec-2-enoyl-ACP:NAD+ oxidoreductase (A-specific) (EC 1.3.1.0), encoded by FSYMDG_RS08615.
- Malonyl-acyl-carrierprotein- + 13-methyl-tetra-decanoyl-ACP → CO2 + ACP + 15-methyl-3-oxo-hexa-decanoyl-ACP in the cytosol. 13-methyl-tetra-decanoyl-ACP:malonyl-[acyl-carrier-protein] C-acyltransferase (decarboxylating) (EC 2.3.1.0), encoded by FSYMDG_RS17600 and FSYMDG_RS09455 and FSYMDG_RS17590 and FSYMDG_RS15075 and FSYMDG_RS21365 and FSYMDG_RS15060 and FSYMDG_RS15065.
- NADPH + H+ + 15-methyl-3-oxo-hexa-decanoyl-ACP ⇌ NADP + 15-methyl-3-hydroxy-hexa-decanoyl-ACP in the cytosol. 15-methyl-3-oxo-hexa-decanoyl-ACP:NADP+ oxidoreductase (EC 1.1.1.0), encoded by FSYMDG_RS16685 and FSYMDG_RS03100 and FSYMDG_RS13325 and FSYMDG_RS09870 and FSYMDG_RS06940 and FSYMDG_RS08975 and FSYMDG_RS15085 and FSYMDG_RS09330 and FSYMDG_RS09965 and FSYMDG_RS08635 and FSYMDG_RS17525 and FSYMDG_RS09850 and FSYMDG_RS10035.
- 15-methyl-3-hydroxy-hexa-decanoyl-ACP → H2O + 15-methyl-trans-hexa-dec-2-enoyl-ACP in the cytosol. 15-methyl-3-hydroxy-hexa-decanoyl-ACP hydro-lyase (EC 4.2.1.0), no gene assigned.
- NADH + H+ + 15-methyl-trans-hexa-dec-2-enoyl-ACP → NAD + 15-methyl-hexa-decanoyl-ACP in the cytosol. 15-methyl-trans-hexa-dec-2-enoyl-ACP:NAD+ oxidoreductase (A-specific) (EC 1.3.1.0), encoded by FSYMDG_RS08615.
- NADPH + H+ + 4-methyl-3-oxo-pentanoyl-ACP ⇌ NADP + 4-methyl-3-hydroxy-pentanoyl-ACP in the cytosol. 4-methyl-3-oxo-pentanoyl-ACP:NADP+ oxidoreductase (EC 1.1.1.0), encoded by FSYMDG_RS16685 and FSYMDG_RS03100 and FSYMDG_RS13325 and FSYMDG_RS09870 and FSYMDG_RS06940 and FSYMDG_RS08975 and FSYMDG_RS15085 and FSYMDG_RS09330 and FSYMDG_RS09965 and FSYMDG_RS08635 and FSYMDG_RS17525 and FSYMDG_RS09850 and FSYMDG_RS10035.
- NADPH + H+ + 4-methyl-3-oxo-hexanoyl-ACP ⇌ NADP + 4-methyl-3-hydroxy-hexanoyl-ACP in the cytosol. 4-methyl-3-oxo-hexanoyl-ACP:NADP+ oxidoreductase (EC 1.1.1.0), encoded by FSYMDG_RS16685 and FSYMDG_RS13325 and FSYMDG_RS03100 and FSYMDG_RS09870 and FSYMDG_RS06940 and FSYMDG_RS08975 and FSYMDG_RS15085 and FSYMDG_RS09330 and FSYMDG_RS09965 and FSYMDG_RS08635 and FSYMDG_RS17525 and FSYMDG_RS09850 and FSYMDG_RS10035.
- 4-methyl-3-hydroxy-hexanoyl-ACP → H2O + 4-methyl-trans-hex-2-enoyl-ACP in the cytosol. 4-methyl-3-hydroxy-hexanoyl-ACP hydro-lyase (EC 4.2.1.0), no gene assigned.
- NADH + H+ + 4-methyl-trans-hex-2-enoyl-ACP → NAD + 4-methyl-hexanoyl-ACP in the cytosol. 4-methyl-trans-hex-2-enoyl-ACP:NAD+ oxidoreductase (A-specific) (EC 1.3.1.0), encoded by FSYMDG_RS08615.
- Malonyl-acyl-carrierprotein- + 4-methyl-hexanoyl-ACP → CO2 + ACP + 6-methyl-3-oxo-octanoyl-ACP in the cytosol. 4-methyl-hexanoyl-ACP:malonyl-[acyl-carrier-protein] C-acyltransferase (decarboxylating) (EC 2.3.1.0), encoded by FSYMDG_RS17600 and FSYMDG_RS09455 and FSYMDG_RS17590 and FSYMDG_RS15075 and FSYMDG_RS21365 and FSYMDG_RS15060 and FSYMDG_RS15065.
- NADPH + H+ + 6-methyl-3-oxo-octanoyl-ACP ⇌ NADP + 6-methyl-3-hydroxy-octanoyl-ACP in the cytosol. 6-methyl-3-oxo-octanoyl-ACP:NADP+ oxidoreductase (EC 1.1.1.0), encoded by FSYMDG_RS16685 and FSYMDG_RS13325 and FSYMDG_RS09870 and FSYMDG_RS06940 and FSYMDG_RS09850 and FSYMDG_RS08975 and FSYMDG_RS15085 and FSYMDG_RS09330 and FSYMDG_RS09965 and FSYMDG_RS08635 and FSYMDG_RS17525 and FSYMDG_RS03100 and FSYMDG_RS10035.
- 6-methyl-3-hydroxy-octanoyl-ACP → H2O + 6-methyl-trans-oct-2-enoyl-ACP in the cytosol. 6-methyl-3-hydroxy-octanoyl-ACP hydro-lyase (EC 4.2.1.0), no gene assigned.
- NADH + H+ + 6-methyl-trans-oct-2-enoyl-ACP → NAD + 6-methyl-octanoyl-ACP in the cytosol. 6-methyl-trans-oct-2-enoyl-ACP:NAD+ oxidoreductase (A-specific) (EC 1.3.1.0), encoded by FSYMDG_RS08615.
- Malonyl-acyl-carrierprotein- + 6-methyl-octanoyl-ACP → CO2 + ACP + 8-methyl-3-oxo-decanoyl-ACP in the cytosol. 6-methyl-octanoyl-ACP:malonyl-[acyl-carrier-protein] C-acyltransferase (decarboxylating) (EC 2.3.1.0), encoded by FSYMDG_RS17600 and FSYMDG_RS09455 and FSYMDG_RS17590 and FSYMDG_RS15075 and FSYMDG_RS21365 and FSYMDG_RS15060 and FSYMDG_RS15065.
- NADPH + H+ + 8-methyl-3-oxo-decanoyl-ACP ⇌ NADP + 8-methyl-3-hydroxy-decanoyl-ACP in the cytosol. 8-methyl-3-oxo-decanoyl-ACP:NADP+ oxidoreductase (EC 1.1.1.0), encoded by FSYMDG_RS16685 and FSYMDG_RS13325 and FSYMDG_RS09870 and FSYMDG_RS06940 and FSYMDG_RS09850 and FSYMDG_RS08975 and FSYMDG_RS15085 and FSYMDG_RS09330 and FSYMDG_RS09965 and FSYMDG_RS08635 and FSYMDG_RS17525 and FSYMDG_RS03100 and FSYMDG_RS10035.
- 8-methyl-3-hydroxy-decanoyl-ACP → H2O + 8-methyl-trans-dec-2-enoyl-ACP in the cytosol. 8-methyl-3-hydroxy-decanoyl-ACP hydro-lyase (EC 4.2.1.0), no gene assigned.
- NADH + H+ + 8-methyl-trans-dec-2-enoyl-ACP → NAD + 8-methyl-decanoyl-ACP in the cytosol. 8-methyl-trans-dec-2-enoyl-ACP:NAD+ oxidoreductase (A-specific) (EC 1.3.1.0), encoded by FSYMDG_RS08615.
- Malonyl-acyl-carrierprotein- + 8-methyl-decanoyl-ACP → CO2 + ACP + 10-methyl-3-oxo-dodecanoyl-ACP in the cytosol. 8-methyl-decanoyl-ACP:malonyl-[acyl-carrier-protein] C-acyltransferase (decarboxylating) (EC 2.3.1.0), encoded by FSYMDG_RS17600 and FSYMDG_RS09455 and FSYMDG_RS17590 and FSYMDG_RS15075 and FSYMDG_RS21365 and FSYMDG_RS15060 and FSYMDG_RS15065.
- NADPH + H+ + 10-methyl-3-oxo-dodecanoyl-ACP ⇌ NADP + 10-methyl-3-hydroxy-dodecanoyl-ACP in the cytosol. 10-methyl-3-oxo-dodecanoyl-ACP:NADP+ oxidoreductase (EC 1.1.1.0), encoded by FSYMDG_RS16685 and FSYMDG_RS03100 and FSYMDG_RS13325 and FSYMDG_RS09870 and FSYMDG_RS06940 and FSYMDG_RS08975 and FSYMDG_RS15085 and FSYMDG_RS09330 and FSYMDG_RS09965 and FSYMDG_RS08635 and FSYMDG_RS17525 and FSYMDG_RS09850 and FSYMDG_RS10035.
- 10-methyl-3-hydroxy-dodecanoyl-ACP → H2O + 10-methyl-trans-dodec-2-enoyl-ACP in the cytosol. 10-methyl-3-hydroxy-dodecanoyl-ACP hydro-lyase (EC 4.2.1.0), no gene assigned.
- NADH + H+ + 10-methyl-trans-dodec-2-enoyl-ACP → NAD + 10-methyl-dodecanoyl-ACP in the cytosol. 10-methyl-trans-dodec-2-enoyl-ACP:NAD+ oxidoreductase (A-specific) (EC 1.3.1.0), encoded by FSYMDG_RS08615.
- Malonyl-acyl-carrierprotein- + 10-methyl-dodecanoyl-ACP → CO2 + ACP + 12-methyl-3-oxo-tetra-decanoyl-ACP in the cytosol. 10-methyl-dodecanoyl-ACP:malonyl-[acyl-carrier-protein] C-acyltransferase (decarboxylating) (EC 2.3.1.0), encoded by FSYMDG_RS17600 and FSYMDG_RS09455 and FSYMDG_RS17590 and FSYMDG_RS15075 and FSYMDG_RS21365 and FSYMDG_RS15060 and FSYMDG_RS15065.
- NADPH + H+ + 12-methyl-3-oxo-tetra-decanoyl-ACP ⇌ NADP + 12-methyl-3-hydroxy-tetra-decanoyl-ACP in the cytosol. 12-methyl-3-oxo-tetra-decanoyl-ACP:NADP+ oxidoreductase (EC 1.1.1.0), encoded by FSYMDG_RS16685 and FSYMDG_RS03100 and FSYMDG_RS13325 and FSYMDG_RS09870 and FSYMDG_RS06940 and FSYMDG_RS08975 and FSYMDG_RS15085 and FSYMDG_RS09330 and FSYMDG_RS09965 and FSYMDG_RS08635 and FSYMDG_RS17525 and FSYMDG_RS09850 and FSYMDG_RS10035.
- 12-methyl-3-hydroxy-tetra-decanoyl-ACP → H2O + 12-methyl-trans-tetra-dec-2-enoyl-ACP in the cytosol. 12-methyl-3-hydroxy-tetra-decanoyl-ACP hydro-lyase (EC 4.2.1.0), no gene assigned.
- NADH + H+ + 12-methyl-trans-tetra-dec-2-enoyl-ACP → NAD + 12-methyl-tetra-decanoyl-ACP in the cytosol. 12-methyl-trans-tetra-dec-2-enoyl-ACP:NAD+ oxidoreductase (A-specific) (EC 1.3.1.0), encoded by FSYMDG_RS08615.
- Malonyl-acyl-carrierprotein- + 12-methyl-tetra-decanoyl-ACP → CO2 + ACP + 14-methyl-3-oxo-hexa-decanoyl-ACP in the cytosol. 12-methyl-tetra-decanoyl-ACP:malonyl-[acyl-carrier-protein] C-acyltransferase (decarboxylating) (EC 2.3.1.0), encoded by FSYMDG_RS17600 and FSYMDG_RS09455 and FSYMDG_RS15075 and FSYMDG_RS17590 and FSYMDG_RS21365 and FSYMDG_RS15060 and FSYMDG_RS15065.